Pentose and glucuronate interconversions in Streptococcus parauberis KCTC 11537
Subsystem of AGORA2 Streptococcus parauberis KCTC 11537, a genome-scale metabolic model of Streptococcus parauberis KCTC 11537, version 2.01. It holds 8 reactions and 9 genes.

1. arabinose-5-phosphate isomerase (A5PISO), EC 5.3.1.13
   D-ribulose 5-phosphate(2-) ⇌ D-Arabinose 5-phosphate  (cytosol)
   Genes: g.3766.peg.124

2. L-arabinitol:NADP oxidoreductase (ABTOXy), EC 1.1.1.21
   L-arabinitol + NADP+ ⇌ L-arabinose + H+ + NADPH  (cytosol)
   Genes: g.3766.peg.1629

3. L-arabinose isomerase (ARAI), EC 5.3.1.4
   L-arabinose ⇌ L-Ribulose  (cytosol)
   Genes: g.3766.peg.1689 or g.3766.peg.2220

4. 2-dehydro-3-deoxygluconokinase (DDGLK), EC 2.7.1.178, 2.7.1.45
   2-Dehydro-3-deoxy-D-gluconate + ATP → 2-Dehydro-3-deoxy-D-gluconate 6-phosphate + ADP + H+  (cytosol)
   Genes: 936154.3.peg.105

5. L-ribulose-5-phosphate 3-epimerase (RB5PE), EC 5.1.3.22, 5.-.-.-
   L-Ribulose 5-phosphate ⇌ L-Xylulose 5-phosphate  (cytosol)
   Genes: 936154.3.2115_38.peg

6. L-ribulose-phosphate 4-epimerase (RBP4E), EC 5.1.3.4
   L-Ribulose 5-phosphate ⇌ D-xylulose 5-phosphate(2-)  (cytosol)
   Genes: g.3766.peg.1221

7. UDPglucoseNAD+ oxidoreductase (UDPGDr), EC 1.1.1.22
   H2O + 2 NAD+ + UDPglucose ⇌ 3 H+ + 2 NADH + UDP-D-glucuronate  (cytosol)
   Genes: g.3766.peg.324

8. xylose isomerase (XYLI1), EC 5.3.1.5
   aldehydo-D-xylose ⇌ D-xylulose  (cytosol)
   Genes: g.3766.peg.1790

Genes: g.3766.peg.124, g.3766.peg.1629, g.3766.peg.1689, g.3766.peg.2220, 936154.3.peg.105, 936154.3.2115_38.peg, g.3766.peg.1221, g.3766.peg.324, g.3766.peg.1790